Reactions with no subsystem in Saccharomyces cerevisiae S288C (part 11 of 11)
Subsystem of ecYeastGEM_batch (CellFactory-ecYeastGEM) (daiki-ida/FastKnock), a genome-scale metabolic model of Saccharomyces cerevisiae S288C. It holds 2912 reactions and 975 genes.

2616. draw_prot_Q03034
   56.1633 prot_pool -> prot_Q03034  (cytoplasm)
   Genes: FDC1

2617. draw_prot_Q03161
   33.9554 prot_pool -> prot_Q03161  (cytoplasm)
   Genes: YMR099C

2618. draw_prot_Q03175
   40.1996 prot_pool -> prot_Q03175  (cytoplasm)
   Genes: SRT1

2619. draw_prot_Q03262
   71.0682 prot_pool -> prot_Q03262  (cytoplasm)
   Genes: PRM15

2620. draw_prot_Q03266
   42.6394 prot_pool -> prot_Q03266  (cytoplasm)
   Genes: ABZ2

2621. draw_prot_Q03529
   44.8809 prot_pool -> prot_Q03529  (cytoplasm)
   Genes: SCS7

2622. draw_prot_Q03557
   50.9181 prot_pool -> prot_Q03557  (cytoplasm)
   Genes: HER2

2623. draw_prot_Q03579
   17.2065 prot_pool -> prot_Q03579  (cytoplasm)
   Genes: LIP1

2624. draw_prot_Q03649
   51.437 prot_pool -> prot_Q03649  (cytoplasm)
   Genes: MGL2

2625. Putative esterase YMR210W (EC 3.1.1.-) (No1)
   H2O + 1-oleoyl-sn-glycerol + 0.00015579 prot_Q03649 -> glycerol + H+ + oleate  (cytoplasm)
   Genes: MGL2

2626. oleate [cytoplasm] SLIME rxn
   oleate -> 0.281459 fatty acid backbone + 0.282467 C18:1 chain  (cytoplasm)

2627. draw_prot_Q03674
   75.4547 prot_pool -> prot_Q03674  (cytoplasm)
   Genes: PLB2

2628. draw_prot_Q03677
   20.8791 prot_pool -> prot_Q03677  (cytoplasm)
   Genes: ADI1

2629. draw_prot_Q03764
   61.6563 prot_pool -> prot_Q03764  (cytoplasm)
   Genes: EKI1

2630. draw_prot_Q03778
   24.5368 prot_pool -> prot_Q03778  (cytoplasm)
   Genes: FMN1

2631. draw_prot_Q03786
   22.1744 prot_pool -> prot_Q03786  (cytoplasm)
   Genes: YDR248C

2632. draw_prot_Q03835
   28.261 prot_pool -> prot_Q03835  (cytoplasm)
   Genes: GRX3

2633. draw_prot_Q03941
   27.3395 prot_pool -> prot_Q03941  (cytoplasm)
   Genes: CAB5

2634. draw_prot_Q04066
   29.991 prot_pool -> prot_Q04066  (cytoplasm)
   Genes: BNA7

2635. draw_prot_Q04082
   16.0895 prot_pool -> prot_Q04082  (cytoplasm)
   Genes: GPI19

2636. draw_prot_Q04089
   66.2006 prot_pool -> prot_Q04089  (cytoplasm)
   Genes: DOT1

2637. draw_prot_Q04119
   78.3433 prot_pool -> prot_Q04119  (cytoplasm)
   Genes: PPN1

2638. draw_prot_Q04120
   21.6146 prot_pool -> prot_Q04120  (cytoplasm)
   Genes: TSA2

2639. draw_prot_Q04174
   59.8819 prot_pool -> prot_Q04174  (cytoplasm)
   Genes: SMP3

2640. draw_prot_Q04178
   25.1904 prot_pool -> prot_Q04178  (cytoplasm)
   Genes: HPT1

2641. draw_prot_Q04179
   37.96 prot_pool -> prot_Q04179  (cytoplasm)
   Genes: URH1

2642. purine-nucleoside phosphorylase (No1)
   nicotinamide ribose + phosphate + 4.9603e-06 prot_Q07938 + 4.9603e-06 prot_Q04179 + 4.9603e-06 prot_Q05788 -> alpha-D-ribose 1-phosphate(2-) + H+ + nicotinamide  (cytoplasm)
   Genes: URH1 and MEU1 and PNP1

2643. draw_prot_Q04212
   38.22 prot_pool -> prot_Q04212  (cytoplasm)
   Genes: ARA2

2644. D-arabinose 1-dehydrogenase (NAD) (No1)
   D-arabinose + NAD + 2.23e-06 prot_Q04212 -> D-arabinono-1,4-lactone + H+ + NADH  (cytoplasm)
   Genes: ARA2

2645. draw_prot_Q04299
   32.067 prot_pool -> prot_Q04299  (cytoplasm)
   Genes: PDL32

2646. draw_prot_Q04396
   31.586 prot_pool -> prot_Q04396  (cytoplasm)
   Genes: LPP1

2647. draw_prot_Q04409
   55.9203 prot_pool -> prot_Q04409  (cytoplasm)
   Genes: EMI2

2648. draw_prot_Q04430
   40.9027 prot_pool -> prot_Q04430  (cytoplasm)
   Genes: CAB1

2649. draw_prot_Q04432
   25.6695 prot_pool -> prot_Q04432  (cytoplasm)
   Genes: HSP31

2650. draw_prot_Q04458
   59.9783 prot_pool -> prot_Q04458  (cytoplasm)
   Genes: HFD1

2651. 2-Propyn-1-al:NAD+ oxidoreductase (No1)
   H2O + NAD + 2-Propynal + 4.1152e-06 prot_Q04458 -> 2 H+ + NADH + Propynoate  (cytoplasm)
   Genes: HFD1

2652. 2-Propyn-1-al:NAD+ oxidoreductase (reversible) (No1)
   2 H+ + NADH + Propynoate + 1.1574e-06 prot_Q04458 -> H2O + NAD + 2-Propynal  (cytoplasm)
   Genes: HFD1

2653. D-Glucuronolactone:NAD+ oxidoreductase (No1)
   2 H2O + NAD + D-Glucuronolactone + 4.1152e-06 prot_Q04458 -> 3 H+ + NADH + D-Glucarate  (cytoplasm)
   Genes: HFD1

2654. D-Glucuronolactone:NAD+ oxidoreductase (reversible) (No1)
   3 H+ + NADH + D-Glucarate + 1.1574e-06 prot_Q04458 -> 2 H2O + NAD + D-Glucuronolactone  (cytoplasm)
   Genes: HFD1

2655. 4-Trimethylammoniobutanal:NAD+ 1-oxidoreductase; 4-Trimethylammoniobutanal:NAD+ oxidoreductase (No1)
   H2O + NAD + 4-Trimethylammoniobutanal + 4.1152e-06 prot_Q04458 -> H+ + NADH + 4-Trimethylammoniobutanoate  (cytoplasm)
   Genes: HFD1

2656. 4-Trimethylammoniobutanal:NAD+ 1-oxidoreductase; 4-Trimethylammoniobutanal:NAD+ oxidoreductase (reversible) (No1)
   H+ + NADH + 4-Trimethylammoniobutanoate + 1.1574e-06 prot_Q04458 -> H2O + NAD + 4-Trimethylammoniobutanal  (cytoplasm)
   Genes: HFD1

2657. (S)-Methylmalonate semialdehyde:NAD+ oxidoreductase (No1)
   H2O + NAD + (S)-Methylmalonate semialdehyde + 4.1152e-06 prot_Q04458 -> 2 H+ + NADH + Methylmalonate  (cytoplasm)
   Genes: HFD1

2658. (S)-Methylmalonate semialdehyde:NAD+ oxidoreductase (reversible) (No1)
   2 H+ + NADH + Methylmalonate + 1.1574e-06 prot_Q04458 -> H2O + NAD + (S)-Methylmalonate semialdehyde  (cytoplasm)
   Genes: HFD1

2659. Imidazole acetaldehyde:NAD+ oxidoreductase (No1)
   H2O + NAD + Imidazole-4-acetaldehyde + 4.1152e-06 prot_Q04458 -> H+ + NADH + Imidazole-4-acetate  (cytoplasm)
   Genes: HFD1

2660. Imidazole acetaldehyde:NAD+ oxidoreductase (reversible) (No1)
   H+ + NADH + Imidazole-4-acetate + 1.1574e-06 prot_Q04458 -> H2O + NAD + Imidazole-4-acetaldehyde  (cytoplasm)
   Genes: HFD1

2661. 3alpha,7alpha-Dihydroxy-5beta-cholestan-26-al:NAD+ oxidoreductase (No1)
   H2O + NAD + 3alpha,7alpha-Dihydroxy-5beta-cholestan-26-al + 4.1152e-06 prot_Q04458 -> 2 H+ + NADH + 3alpha,7alpha-Dihydroxy-5beta-cholestanate  (cytoplasm)
   Genes: HFD1

2662. 3alpha,7alpha-Dihydroxy-5beta-cholestan-26-al:NAD+ oxidoreductase (reversible) (No1)
   2 H+ + NADH + 3alpha,7alpha-Dihydroxy-5beta-cholestanate + 1.1574e-06 prot_Q04458 -> H2O + NAD + 3alpha,7alpha-Dihydroxy-5beta-cholestan-26-al  (cytoplasm)
   Genes: HFD1

2663. 5-Hydroxyindoleacetaldehyde:NAD+ oxidoreductase (No1)
   H2O + NAD + 5-Hydroxyindoleacetaldehyde + 4.1152e-06 prot_Q04458 -> H+ + NADH + 5-Hydroxyindoleacetate  (cytoplasm)
   Genes: HFD1

2664. 5-Hydroxyindoleacetaldehyde:NAD+ oxidoreductase (reversible) (No1)
   H+ + NADH + 5-Hydroxyindoleacetate + 1.1574e-06 prot_Q04458 -> H2O + NAD + 5-Hydroxyindoleacetaldehyde  (cytoplasm)
   Genes: HFD1

2665. N4-Acetylaminobutanal:NAD+ oxidoreductase (No1)
   H2O + NAD + N4-Acetylaminobutanal + 4.1152e-06 prot_Q04458 -> 2 H+ + NADH + 4-Acetamidobutanoate  (cytoplasm)
   Genes: HFD1

2666. N4-Acetylaminobutanal:NAD+ oxidoreductase (reversible) (No1)
   2 H+ + NADH + 4-Acetamidobutanoate + 1.1574e-06 prot_Q04458 -> H2O + NAD + N4-Acetylaminobutanal  (cytoplasm)
   Genes: HFD1

2667. Fatty aldehyde dehydrogenase HFD1 (EC 1.2.1.3) (No1)
   H2O + trans-3-Chloroallyl aldehyde + 4.1152e-06 prot_Q04458 -> 2 H+ + trans-3-Chloroacrylic acid  (cytoplasm)
   Genes: HFD1

2668. Fatty aldehyde dehydrogenase HFD1 (EC 1.2.1.3) (reversible) (No1)
   2 H+ + trans-3-Chloroacrylic acid + 4.1152e-06 prot_Q04458 -> H2O + trans-3-Chloroallyl aldehyde  (cytoplasm)
   Genes: HFD1

2669. Fatty aldehyde dehydrogenase HFD1 (EC 1.2.1.3) (No1)
   H2O + cis-3-Chloroallyl aldehyde + 4.1152e-06 prot_Q04458 -> 2 H+ + cis-3-Chloroacrylic acid  (cytoplasm)
   Genes: HFD1

2670. Fatty aldehyde dehydrogenase HFD1 (EC 1.2.1.3) (reversible) (No1)
   2 H+ + cis-3-Chloroacrylic acid + 4.1152e-06 prot_Q04458 -> H2O + cis-3-Chloroallyl aldehyde  (cytoplasm)
   Genes: HFD1

2671. Chloroacetaldehyde:NAD+ oxidoreductase (No1)
   H2O + NAD + Chloroacetaldehyde + 4.1152e-06 prot_Q04458 -> H+ + NADH + Chloroacetic acid  (cytoplasm)
   Genes: HFD1

2672. Chloroacetaldehyde:NAD+ oxidoreductase (reversible) (No1)
   H+ + NADH + Chloroacetic acid + 1.1574e-06 prot_Q04458 -> H2O + NAD + Chloroacetaldehyde  (cytoplasm)
   Genes: HFD1

2673. Aldehyde:NAD+ oxidoreductase (No1)
   H2O + NAD + Perillyl aldehyde + 4.1152e-06 prot_Q04458 -> H+ + NADH + Perillic acid  (cytoplasm)
   Genes: HFD1

2674. Aldehyde:NAD+ oxidoreductase (reversible) (No1)
   H+ + NADH + Perillic acid + 1.1574e-06 prot_Q04458 -> H2O + NAD + Perillyl aldehyde  (cytoplasm)
   Genes: HFD1

2675. farnesal:NAD+ oxidoreductase (No1)
   H2O + NAD + 2-trans,6-trans-Farnesal + 4.1152e-06 prot_Q04458 -> H+ + NADH + Farnesoic acid  (cytoplasm)
   Genes: HFD1

2676. farnesal:NAD+ oxidoreductase (reversible) (No1)
   H+ + NADH + Farnesoic acid + 1.1574e-06 prot_Q04458 -> H2O + NAD + 2-trans,6-trans-Farnesal  (cytoplasm)
   Genes: HFD1

2677. draw_prot_Q04533
   74.3125 prot_pool -> prot_Q04533  (cytoplasm)
   Genes: YML082W

2678. draw_prot_Q04728
   47.8482 prot_pool -> prot_Q04728  (cytoplasm)
   Genes: ARG7

2679. draw_prot_Q04792
   65.9893 prot_pool -> prot_Q04792  (cytoplasm)
   Genes: GAD1

2680. draw_prot_Q04806
   42.4024 prot_pool -> prot_Q04806  (cytoplasm)
   Genes: GTO3

2681. draw_prot_Q04894
   39.6171 prot_pool -> prot_Q04894  (cytoplasm)
   Genes: ADH6

2682. draw_prot_Q04902
   26.0392 prot_pool -> prot_Q04902  (cytoplasm)
   Genes: SNO4

2683. draw_prot_Q04935
   23.7578 prot_pool -> prot_Q04935  (cytoplasm)
   Genes: COX20

2684. draw_prot_Q04952
   207.481 prot_pool -> prot_Q04952  (cytoplasm)
   Genes: FKS3

2685. draw_prot_Q04958
   187.131 prot_pool -> prot_Q04958  (cytoplasm)
   Genes: NTE1

2686. draw_prot_Q05016
   29.1581 prot_pool -> prot_Q05016  (cytoplasm)
   Genes: ORA1

2687. draw_prot_Q05506
   69.5242 prot_pool -> prot_Q05506  (cytoplasm)
   Genes: YDR341C

2688. draw_prot_Q05521
   33.5137 prot_pool -> prot_Q05521  (cytoplasm)
   Genes: DPP1

2689. draw_prot_Q05533
   32.0921 prot_pool -> prot_Q05533  (cytoplasm)
   Genes: INM2

2690. draw_prot_Q05567
   65.5649 prot_pool -> prot_Q05567  (cytoplasm)
   Genes: DPL1

2691. draw_prot_Q05584
   31.3261 prot_pool -> prot_Q05584  (cytoplasm)
   Genes: GLO2

2692. draw_prot_Q05779
   29.9582 prot_pool -> prot_Q05779  (cytoplasm)
   Genes: COQ9

2693. draw_prot_Q05788
   33.7546 prot_pool -> prot_Q05788  (cytoplasm)
   Genes: PNP1

2694. draw_prot_Q05871
   31.698 prot_pool -> prot_Q05871  (cytoplasm)
   Genes: ECI1

2695. draw_prot_Q05874
   29.6323 prot_pool -> prot_Q05874  (cytoplasm)
   Genes: NNT1

2696. draw_prot_Q05902
   73.1798 prot_pool -> prot_Q05902  (cytoplasm)
   Genes: ECM38

2697. draw_prot_Q05911
   54.5099 prot_pool -> prot_Q05911  (cytoplasm)
   Genes: ADE13

2698. draw_prot_Q05979
   51.0316 prot_pool -> prot_Q05979  (cytoplasm)
   Genes: BNA5

2699. draw_prot_Q06005
   37.2369 prot_pool -> prot_Q06005  (cytoplasm)
   Genes: LIP2

2700. draw_prot_Q06137
   58.3851 prot_pool -> prot_Q06137  (cytoplasm)
   Genes: YLR345W

2701. draw_prot_Q06147
   77.5649 prot_pool -> prot_Q06147  (cytoplasm)
   Genes: LCB5

2702. draw_prot_Q06178
   45.8587 prot_pool -> prot_Q06178  (cytoplasm)
   Genes: NMA1

2703. draw_prot_Q06204
   48.9687 prot_pool -> prot_Q06204  (cytoplasm)
   Genes: NGK1

2704. ATP:beta-D-glucose 6-phosphotransferase (No1)
   ATP + beta-D-Glucose + 4.4587e-06 prot_Q06204 -> ADP + H+ + beta-D-Glucose 6-phosphate  (cytoplasm)
   Genes: NGK1

2705. ATP:D-glucosamine 6-phosphotransferase (No1)
   ATP + D-Glucosamine + 4.4587e-06 prot_Q06204 -> ADP + alpha-D-glucosamine 6-phosphate + H+  (cytoplasm)
   Genes: NGK1

2706. ATP:D-fructose 6-phosphotransferase (No1)
   ATP + beta-D-Fructose + 4.4587e-06 prot_Q06204 -> ADP + H+ + beta-D-Fructose 6-phosphate  (cytoplasm)
   Genes: NGK1

2707. draw_prot_Q06236
   18.6316 prot_pool -> prot_Q06236  (cytoplasm)
   Genes: SHH4

2708. draw_prot_Q06321
   136.053 prot_pool -> prot_Q06321  (cytoplasm)
   Genes: ATG26

2709. draw_prot_Q06346
   25.4836 prot_pool -> prot_Q06346  (cytoplasm)
   Genes: KEI1

2710. draw_prot_Q06350
   59.1172 prot_pool -> prot_Q06350  (cytoplasm)
   Genes: CTS2

2711. draw_prot_Q06389
   22.0107 prot_pool -> prot_Q06389  (cytoplasm)
   Genes: FRQ1

2712. draw_prot_Q06405
   11.312 prot_pool -> prot_Q06405  (cytoplasm)
   Genes: ATP17

2713. draw_prot_Q06408
   71.3836 prot_pool -> prot_Q06408  (cytoplasm)
   Genes: ARO10

2714. draw_prot_Q06489
   45.0198 prot_pool -> prot_Q06489  (cytoplasm)
   Genes: MRI1

2715. draw_prot_Q06490
   63.2974 prot_pool -> prot_Q06490  (cytoplasm)
   Genes: THI22

2716. draw_prot_Q06494
   38.6003 prot_pool -> prot_Q06494  (cytoplasm)
   Genes: YPR127W

2717. draw_prot_Q06508
   33.8155 prot_pool -> prot_Q06508  (cytoplasm)
   Genes: LOA1

2718. draw_prot_Q06510
   44.1872 prot_pool -> prot_Q06510  (cytoplasm)
   Genes: TAZ1

2719. draw_prot_Q06549
   15.5359 prot_pool -> prot_Q06549  (cytoplasm)
   Genes: CDD1

2720. draw_prot_Q06625
   174.97 prot_pool -> prot_Q06625  (cytoplasm)
   Genes: GDB1

2721. draw_prot_Q06636
   25.2616 prot_pool -> prot_Q06636  (cytoplasm)
   Genes: GPI11

2722. draw_prot_Q06667
   32.9177 prot_pool -> prot_Q06667  (cytoplasm)
   Genes: IPK1

2723. draw_prot_Q06685
   129.754 prot_pool -> prot_Q06685  (cytoplasm)
   Genes: VIP1

2724. 4PP-IP5 depyrophosphorylation to IP6 (No1)
   pmet_r_0073 + 7.3099e-06 prot_Q06685 -> 2 H+ + myo-inositol hexakisphosphate + phosphate  (cytoplasm)
   Genes: VIP1

2725. 5-diphosphoinositol-1,2,3,4,6-pentakisphosphate synthase (No1)
   ATP + H+ + myo-inositol hexakisphosphate + 0.0092593 prot_Q12494 -> 5-diphospho-1D-myo-inositol pentakisphosphate + ADP  (cytoplasm)
   Genes: KCS1

2726. 5-diphosphoinositol-1,2,3,4,6-pentakisphosphate diphosphohydrolase (No1)
   5-diphospho-1D-myo-inositol pentakisphosphate + H2O + 0.00034722 prot_Q99321 -> 2 H+ + myo-inositol hexakisphosphate + phosphate  (cytoplasm)
   Genes: DDP1

2727. 4PP-IP5 depyrophosphorylation to IP6 (reversible) (arm)
   2 H+ + myo-inositol hexakisphosphate + phosphate -> pmet_r_0073_REV  (cytoplasm)
   Genes: VIP1 or DDP1

2728. 4PP-IP5 depyrophosphorylation to IP6 (reversible) (No1)
   7.3099e-06 prot_Q06685 + pmet_r_0073_REV -> 4-diphospho-1D-myo-inositol pentakisphosphate + H2O  (cytoplasm)
   Genes: VIP1

2729. 4PP-IP5 depyrophosphorylation to IP6 (arm)
   4-diphospho-1D-myo-inositol pentakisphosphate + H2O -> pmet_r_0073  (cytoplasm)
   Genes: VIP1 or DDP1

2730. 4PP-IP5 depyrophosphorylation to IP6 (No2)
   pmet_r_0073 + 0.00034722 prot_Q99321 -> 2 H+ + myo-inositol hexakisphosphate + phosphate  (cytoplasm)
   Genes: DDP1

2731. 6PP-IP5 depyrophosphorylation to IP6 (reversible) (arm)
   2 H+ + myo-inositol hexakisphosphate + phosphate -> pmet_r_0092_REV  (cytoplasm)
   Genes: VIP1 or DDP1

2732. 6PP-IP5 depyrophosphorylation to IP6 (reversible) (No1)
   7.3099e-06 prot_Q06685 + pmet_r_0092_REV -> 6-diphospho-1D-myo-inositol pentakisphosphate + H2O  (cytoplasm)
   Genes: VIP1

2733. 6PP-IP5 depyrophosphorylation to IP6 (arm)
   6-diphospho-1D-myo-inositol pentakisphosphate + H2O -> pmet_r_0092  (cytoplasm)
   Genes: VIP1 or DDP1

2734. 6PP-IP5 depyrophosphorylation to IP6 (No1)
   7.3099e-06 prot_Q06685 + pmet_r_0092 -> 2 H+ + myo-inositol hexakisphosphate + phosphate  (cytoplasm)
   Genes: VIP1

2735. 6PP-IP5 depyrophosphorylation to IP6 (No2)
   0.00034722 prot_Q99321 + pmet_r_0092 -> 2 H+ + myo-inositol hexakisphosphate + phosphate  (cytoplasm)
   Genes: DDP1

2736. 6PP-IP5 pyrophosphorylation to 5,6-PP2-IP4 (No1)
   6-diphospho-1D-myo-inositol pentakisphosphate + ATP + 2 H+ + 0.0092593 prot_Q12494 -> 5,6-bis(diphospho)-1D-myo-inositol tetrakisphosphate + ADP + H2O  (cytoplasm)
   Genes: KCS1

2737. diphosphoinositol-1,3,4,6-tetrakisphosphate diphosphohydrolase (No1)
   5,6-bis(diphospho)-1D-myo-inositol tetrakisphosphate + 3 H2O + 0.00034722 prot_Q99321 -> 6 H+ + myo-inositol 1,3,4,5,6-pentakisphosphate + 3 phosphate  (cytoplasm)
   Genes: DDP1

2738. diphosphoinositol-1,3,4,6-tetrakisphosphate synthase (No1)
   ATP + 5 H+ + myo-inositol 1,3,4,5,6-pentakisphosphate + 2 phosphate + 0.0092593 prot_Q12494 -> 5,6-bis(diphospho)-1D-myo-inositol tetrakisphosphate + ADP + 2 H2O  (cytoplasm)
   Genes: KCS1

2739. 5PP-IP5 pyrophosphorylation to 5,6-PP2-IP4 (reversible) (No1)
   5,6-bis(diphospho)-1D-myo-inositol tetrakisphosphate + H2O + 7.3099e-06 prot_Q06685 -> 5-diphospho-1D-myo-inositol pentakisphosphate + 2 H+ + phosphate  (cytoplasm)
   Genes: VIP1

2740. 5PP-IP5 pyrophosphorylation to 4,5-PP2-IP4 (No1)
   5-diphospho-1D-myo-inositol pentakisphosphate + 2 H+ + phosphate + 7.3099e-06 prot_Q06685 -> 4,5-bis(diphospho)-1D-myo-inositol tetrakisphosphate + H2O  (cytoplasm)
   Genes: VIP1

2741. 5PP-IP5 pyrophosphorylation to 4,5-PP2-IP4 (reversible) (No1)
   4,5-bis(diphospho)-1D-myo-inositol tetrakisphosphate + H2O + 7.3099e-06 prot_Q06685 -> 5-diphospho-1D-myo-inositol pentakisphosphate + 2 H+ + phosphate  (cytoplasm)
   Genes: VIP1

2742. 5PP-IP5 pyrophosphorylation to 5,6-PP2-IP4 (No1)
   5-diphospho-1D-myo-inositol pentakisphosphate + 2 H+ + phosphate + 7.3099e-06 prot_Q06685 -> 5,6-bis(diphospho)-1D-myo-inositol tetrakisphosphate + H2O  (cytoplasm)
   Genes: VIP1

2743. 6PP-IP5 depyrophosphorylation to IP6 (reversible) (No2)
   0.00034722 prot_Q99321 + pmet_r_0092_REV -> 6-diphospho-1D-myo-inositol pentakisphosphate + H2O  (cytoplasm)
   Genes: DDP1

2744. 4PP-IP5 pyrophosphorylation to 4,5-PP2-IP4 (No1)
   4-diphospho-1D-myo-inositol pentakisphosphate + ATP + 2 H+ + 0.0092593 prot_Q12494 -> 4,5-bis(diphospho)-1D-myo-inositol tetrakisphosphate + ADP + H2O  (cytoplasm)
   Genes: KCS1

2745. 4PP-IP5 depyrophosphorylation to IP6 (reversible) (No2)
   0.00034722 prot_Q99321 + pmet_r_0073_REV -> 4-diphospho-1D-myo-inositol pentakisphosphate + H2O  (cytoplasm)
   Genes: DDP1

2746. draw_prot_Q06702
   34.642 prot_pool -> prot_Q06702  (cytoplasm)
   Genes: CDA1

2747. draw_prot_Q06703
   35.6928 prot_pool -> prot_Q06703  (cytoplasm)
   Genes: CDA2

2748. draw_prot_Q06708
   99.7717 prot_pool -> prot_Q06708  (cytoplasm)
   Genes: VAC14

2749. draw_prot_Q06817
   71.0176 prot_pool -> prot_Q06817  (cytoplasm)
   Genes: GRS2

2750. draw_prot_Q06892
   46.2464 prot_pool -> prot_Q06892  (cytoplasm)
   Genes: POS5

2751. draw_prot_Q07471
   68.3657 prot_pool -> prot_Q07471  (cytoplasm)
   Genes: THI3

2752. draw_prot_Q07500
   61.6585 prot_pool -> prot_Q07500  (cytoplasm)
   Genes: NDE2

2753. draw_prot_Q07540
   19.49 prot_pool -> prot_Q07540  (cytoplasm)
   Genes: YFH1

2754. draw_prot_Q07560
   32.0194 prot_pool -> prot_Q07560  (cytoplasm)
   Genes: CRD1

2755. draw_prot_Q07648
   16.7453 prot_pool -> prot_Q07648  (cytoplasm)
   Genes: DTD1

2756. draw_prot_Q07729
   55.2029 prot_pool -> prot_Q07729  (cytoplasm)
   Genes: GUD1

2757. draw_prot_Q07747
   36.9766 prot_pool -> prot_Q07747  (cytoplasm)
   Genes: AAD4

2758. draw_prot_Q07786
   38.096 prot_pool -> prot_Q07786  (cytoplasm)
   Genes: SOR2

2759. draw_prot_Q07804
   66.507 prot_pool -> prot_Q07804  (cytoplasm)
   Genes: YEH1

2760. draw_prot_Q07830
   115.633 prot_pool -> prot_Q07830  (cytoplasm)
   Genes: GPI13

2761. draw_prot_Q07923
   21.2804 prot_pool -> prot_Q07923  (cytoplasm)
   Genes: LOT6

2762. draw_prot_Q07938
   37.8562 prot_pool -> prot_Q07938  (cytoplasm)
   Genes: MEU1

2763. draw_prot_Q07950
   62.4459 prot_pool -> prot_Q07950  (cytoplasm)
   Genes: YEH2

2764. draw_prot_Q07993
   38.5999 prot_pool -> prot_Q07993  (cytoplasm)
   Genes: XYL2

2765. draw_prot_Q08108
   75.0763 prot_pool -> prot_Q08108  (cytoplasm)
   Genes: PLB3

2766. draw_prot_Q08220
   55.8145 prot_pool -> prot_Q08220  (cytoplasm)
   Genes: GSH2

2767. draw_prot_Q08224
   61.2685 prot_pool -> prot_Q08224  (cytoplasm)
   Genes: THI20

2768. draw_prot_Q08227
   43.7984 prot_pool -> prot_Q08227  (cytoplasm)
   Genes: INP54

2769. draw_prot_Q08234
   145.071 prot_pool -> prot_Q08234  (cytoplasm)
   Genes: YOL075C

2770. Broad-range acid phosphatase DET1 (EC 3.1.3.-) (Decreased ergosterol transport protein 1) (No2)
   pmet_r_4225 + 1.4775e-06 prot_Q08234 -> ADP + H+ + phosphate + sterols  (cytoplasm)
   Genes: YOL075C

2771. Broad-range acid phosphatase DET1 (EC 3.1.3.-) (Decreased ergosterol transport protein 1) (reversible) (arm)
   ADP + H+ + phosphate + sterols -> pmet_r_4225_REV  (cytoplasm)
   Genes: DET1 or YOL075C

2772. draw_prot_Q08295
   68.6237 prot_pool -> prot_Q08295  (cytoplasm)
   Genes: IMA2

2773. draw_prot_Q08361
   15.7217 prot_pool -> prot_Q08361  (cytoplasm)
   Genes: AAD15

2774. draw_prot_Q08438
   73.6486 prot_pool -> prot_Q08438  (cytoplasm)
   Genes: VHS3

2775. draw_prot_Q08548
   72.2271 prot_pool -> prot_Q08548  (cytoplasm)
   Genes: ALE1

2776. draw_prot_Q08558
   30.0575 prot_pool -> prot_Q08558  (cytoplasm)
   Genes: DCI1

2777. draw_prot_Q08645
   62.1507 prot_pool -> prot_Q08645  (cytoplasm)
   Genes: MET7

2778. draw_prot_Q08650
   47.7107 prot_pool -> prot_Q08650  (cytoplasm)
   Genes: DGA1

2779. draw_prot_Q08686
   34.2186 prot_pool -> prot_Q08686  (cytoplasm)
   Genes: TUM1

2780. draw_prot_Q08742
   16.6971 prot_pool -> prot_Q08742  (cytoplasm)
   Genes: RDL2

2781. draw_prot_Q08905
   80.5882 prot_pool -> prot_Q08905  (cytoplasm)
   Genes: FRE3

2782. Fe(II):NADP+ oxidoreductase (No6)
   pmet_r_4275 + 0.00013889 prot_Q08905 -> H+ + 2 iron(2+) + NADP(+)  (cytoplasm)
   Genes: FRE3

2783. draw_prot_Q08908
   80.2914 prot_pool -> prot_Q08908  (cytoplasm)
   Genes: FRE5

2784. Fe(II):NADP+ oxidoreductase (No7)
   pmet_r_4275 + 0.00013889 prot_Q08908 -> H+ + 2 iron(2+) + NADP(+)  (cytoplasm)
   Genes: FRE5

2785. draw_prot_Q08911
   41.7138 prot_pool -> prot_Q08911  (cytoplasm)
   Genes: FDH1

2786. draw_prot_Q08914
   25.9261 prot_pool -> prot_Q08914  (cytoplasm)
   Genes: HSP33

2787. draw_prot_Q08959
   37.0694 prot_pool -> prot_Q08959  (cytoplasm)
   Genes: PGC1

2788. draw_prot_Q08975
   61.3336 prot_pool -> prot_Q08975  (cytoplasm)
   Genes: THI21

2789. draw_prot_Q08985
   36.6681 prot_pool -> prot_Q08985  (cytoplasm)
   Genes: SAM4

2790. draw_prot_Q08992
   25.9401 prot_pool -> prot_Q08992  (cytoplasm)
   Genes: HSP32

2791. draw_prot_Q10740
   77.3519 prot_pool -> prot_Q10740  (cytoplasm)
   Genes: LAP2

2792. leukotriene A4 hydrolase (No1)
   H2O + leukotriene A4 + 1.382e-05 prot_Q10740 -> (5S,6S)-di-HETE  (cytoplasm)
   Genes: LAP2

2793. leukotriene A4 hydrolase (reversible) (No1)
   (5S,6S)-di-HETE + 5.3419e-05 prot_Q10740 -> H2O + leukotriene A4  (cytoplasm)
   Genes: LAP2

2794. leukotriene A4 hydrolase (No1)
   H2O + leukotriene A4 + 1.382e-05 prot_Q10740 -> Delta(6)-trans,Delta(8)-cis-leukotriene B4  (cytoplasm)
   Genes: LAP2

2795. leukotriene A4 hydrolase (reversible) (No1)
   Delta(6)-trans,Delta(8)-cis-leukotriene B4 + 5.3419e-05 prot_Q10740 -> H2O + leukotriene A4  (cytoplasm)
   Genes: LAP2

2796. leukotriene A4 hydrolase (No1)
   H2O + leukotriene A4 + 1.382e-05 prot_Q10740 -> leukotriene B4  (cytoplasm)
   Genes: LAP2

2797. leukotriene A4 hydrolase (reversible) (No1)
   leukotriene B4 + 5.3419e-05 prot_Q10740 -> H2O + leukotriene A4  (cytoplasm)
   Genes: LAP2

2798. draw_prot_Q12001
   62.7824 prot_pool -> prot_Q12001  (cytoplasm)
   Genes: ALG6

2799. draw_prot_Q12031
   64.9752 prot_pool -> prot_Q12031  (cytoplasm)
   Genes: ICL2

2800. draw_prot_Q12036
   19.9729 prot_pool -> prot_Q12036  (cytoplasm)
   Genes: PPT2

2801. draw_prot_Q12040
   26.1762 prot_pool -> prot_Q12040  (cytoplasm)
   Genes: YOR283W

2802. draw_prot_Q12043
   84.7151 prot_pool -> prot_Q12043  (cytoplasm)
   Genes: TGL5

2803. draw_prot_Q12051
   38.6511 prot_pool -> prot_Q12051  (cytoplasm)
   Genes: BTS1

2804. draw_prot_Q12055
   22.7229 prot_pool -> prot_Q12055  (cytoplasm)
   Genes: FAP7

2805. draw_prot_Q12068
   38.169 prot_pool -> prot_Q12068  (cytoplasm)
   Genes: GRE2

2806. draw_prot_Q12074
   33.3236 prot_pool -> prot_Q12074  (cytoplasm)
   Genes: SPE3

2807. draw_prot_Q12084
   26.5948 prot_pool -> prot_Q12084  (cytoplasm)
   Genes: DAS2

2808. draw_prot_Q12109
   49.3497 prot_pool -> prot_Q12109  (cytoplasm)
   Genes: WRS1

2809. draw_prot_Q12122
   48.5937 prot_pool -> prot_Q12122  (cytoplasm)
   Genes: LYS21

2810. draw_prot_Q12154
   39.3533 prot_pool -> prot_Q12154  (cytoplasm)
   Genes: GET3

2811. draw_prot_Q12165
   17.0202 prot_pool -> prot_Q12165  (cytoplasm)
   Genes: ATP16

2812. draw_prot_Q12166
   67.1995 prot_pool -> prot_Q12166  (cytoplasm)
   Genes: LEU9

2813. draw_prot_Q12178
   17.5068 prot_pool -> prot_Q12178  (cytoplasm)
   Genes: FCY1

2814. draw_prot_Q12184
   18.9323 prot_pool -> prot_Q12184  (cytoplasm)
   Genes: YAH1

2815. draw_prot_Q12189
   28.2578 prot_pool -> prot_Q12189  (cytoplasm)
   Genes: RKI1

2816. draw_prot_Q12198
   64.2224 prot_pool -> prot_Q12198  (cytoplasm)
   Genes: HSU1

2817. draw_prot_Q12205
   96.9963 prot_pool -> prot_Q12205  (cytoplasm)
   Genes: MNL2

2818. draw_prot_Q12209
   78.9478 prot_pool -> prot_Q12209  (cytoplasm)
   Genes: FRE8

2819. Fe(II):NADP+ oxidoreductase (No1)
   pmet_r_4275 + 7.0862e-05 prot_Q12209 -> H+ + 2 iron(2+) + NADP(+)  (cytoplasm)
   Genes: FRE8

2820. draw_prot_Q12211
   62.1418 prot_pool -> prot_Q12211  (cytoplasm)
   Genes: PUS1

2821. draw_prot_Q12233
   12.9209 prot_pool -> prot_Q12233  (cytoplasm)
   Genes: ATP20

2822. draw_prot_Q12246
   69.6386 prot_pool -> prot_Q12246  (cytoplasm)
   Genes: LCB4

2823. draw_prot_Q12265
   53.5044 prot_pool -> prot_Q12265  (cytoplasm)
   Genes: PRS5

2824. draw_prot_Q12271
   124.576 prot_pool -> prot_Q12271  (cytoplasm)
   Genes: INP53

2825. draw_prot_Q12283
   40.7069 prot_pool -> prot_Q12283  (cytoplasm)
   Genes: MCT1

2826. draw_prot_Q12305
   15.4131 prot_pool -> prot_Q12305  (cytoplasm)
   Genes: RDL1

2827. draw_prot_Q12320
   32.3385 prot_pool -> prot_Q12320  (cytoplasm)
   Genes: GLO4

2828. draw_prot_Q12333
   70.9047 prot_pool -> prot_Q12333  (cytoplasm)
   Genes: FRE7

2829. Fe(II):NADP+ oxidoreductase (No5)
   pmet_r_4275 + 0.00013889 prot_Q12333 -> H+ + 2 iron(2+) + NADP(+)  (cytoplasm)
   Genes: FRE7

2830. draw_prot_Q12349
   14.1276 prot_pool -> prot_Q12349  (cytoplasm)
   Genes: ATP14

2831. draw_prot_Q12358
   46.9822 prot_pool -> prot_Q12358  (cytoplasm)
   Genes: JLP1

2832. draw_prot_Q12362
   67.035 prot_pool -> prot_Q12362  (cytoplasm)
   Genes: RIB2

2833. draw_prot_Q12382
   32.8398 prot_pool -> prot_Q12382  (cytoplasm)
   Genes: DGK1

2834. draw_prot_Q12385
   45.1402 prot_pool -> prot_Q12385  (cytoplasm)
   Genes: ICT1

2835. draw_prot_Q12390
   26.3393 prot_pool -> prot_Q12390  (cytoplasm)
   Genes: GTT2

2836. draw_prot_Q12428
   57.683 prot_pool -> prot_Q12428  (cytoplasm)
   Genes: PDH1

2837. draw_prot_Q12429
   77.9398 prot_pool -> prot_Q12429  (cytoplasm)
   Genes: DPH6

2838. diphthine:ammonia ligase (AMP-forming) (No1)
   ammonium + ATP + Peptide diphthine + 5.2709e-06 prot_Q12429 -> AMP + diphosphate + H+ + Peptide diphthamide  (cytoplasm)
   Genes: DPH6

2839. draw_prot_Q12447
   21.9472 prot_pool -> prot_Q12447  (cytoplasm)
   Genes: PAA1

2840. draw_prot_Q12452
   39.7242 prot_pool -> prot_Q12452  (cytoplasm)
   Genes: ERG27

2841. draw_prot_Q12455
   34.0904 prot_pool -> prot_Q12455  (cytoplasm)
   Genes: SPE4

2842. draw_prot_Q12458
   34.7546 prot_pool -> prot_Q12458  (cytoplasm)
   Genes: YPR1

2843. draw_prot_Q12471
   45.317 prot_pool -> prot_Q12471  (cytoplasm)
   Genes: PFK27

2844. draw_prot_Q12473
   81.9882 prot_pool -> prot_Q12473  (cytoplasm)
   Genes: FRE6

2845. draw_prot_Q12494
   119.549 prot_pool -> prot_Q12494  (cytoplasm)
   Genes: KCS1

2846. draw_prot_Q12524
   39.7544 prot_pool -> prot_Q12524  (cytoplasm)
   Genes: PCD1

2847. draw_prot_Q12525
   36.7144 prot_pool -> prot_Q12525  (cytoplasm)
   Genes: MHT1

2848. draw_prot_Q12674
   188.317 prot_pool -> prot_Q12674  (cytoplasm)
   Genes: DNF3

2849. draw_prot_Q12675
   182.617 prot_pool -> prot_Q12675  (cytoplasm)
   Genes: DNF2

2850. draw_prot_Q12676
   47.8506 prot_pool -> prot_Q12676  (cytoplasm)
   Genes: FOL3

2851. draw_prot_Q12680
   238.099 prot_pool -> prot_Q12680  (cytoplasm)
   Genes: GLT1

2852. draw_prot_Q12691
   120.295 prot_pool -> prot_Q12691  (cytoplasm)
   Genes: ENA5

2853. draw_prot_Q12746
   35.2869 prot_pool -> prot_Q12746  (cytoplasm)
   Genes: PGA3

2854. draw_prot_Q3E731
   11.1054 prot_pool -> prot_Q3E731  (cytoplasm)
   Genes: COX19

2855. draw_prot_Q3E790
   9.5791 prot_pool -> prot_Q3E790  (cytoplasm)
   Genes: TSC3

2856. draw_prot_Q99190
   36.7673 prot_pool -> prot_Q99190  (cytoplasm)
   Genes: TSC13

2857. draw_prot_Q99258
   22.5675 prot_pool -> prot_Q99258  (cytoplasm)
   Genes: RIB3

2858. draw_prot_Q99288
   39.1716 prot_pool -> prot_Q99288  (cytoplasm)
   Genes: DET1

2859. Broad-range acid phosphatase DET1 (EC 3.1.3.-) (Decreased ergosterol transport protein 1) (No1)
   pmet_r_4225 + 1.4775e-06 prot_Q99288 -> ADP + H+ + phosphate + sterols  (cytoplasm)
   Genes: DET1

2860. draw_prot_Q99312
   51.3295 prot_pool -> prot_Q99312  (cytoplasm)
   Genes: ISN1

2861. draw_prot_Q99321
   21.5722 prot_pool -> prot_Q99321  (cytoplasm)
   Genes: DDP1

2862. glutathione peroxidase, mitochondria
   2 glutathione + hydrogen peroxide -> glutathione disulfide + 2 H2O  (mitochondrion)
   Genes: GRX5

2863. glutathione peroxidase, mitochondria (reversible)
   glutathione disulfide + 2 H2O -> 2 glutathione + hydrogen peroxide  (mitochondrion)
   Genes: GRX5

2864. spontaneous cis-aconitate(3-) to trans-aconitate
   cis-aconitate -> trans-aconitate  (mitochondrion)

2865. spontaneous cis-aconitate(3-) to trans-aconitate (reversible)
   trans-aconitate -> cis-aconitate  (mitochondrion)

2866. fatty-acid--CoA ligase (behenate), ER membrane
   CoA + ATP + behenate -> docosanoyl-CoA + AMP + diphosphate  (endoplasmic reticulum membrane)
   Genes: FAT1

2867. fatty-acid--CoA ligase (behenate), ER membrane (reversible)
   docosanoyl-CoA + AMP + diphosphate -> CoA + ATP + behenate  (endoplasmic reticulum membrane)
   Genes: FAT1

2868. elongase II or III (3-oxotetracosanoyl-CoA) (arm)
   malonyl-CoA + H+ + docosanoyl-CoA -> pmet_r_2159  (endoplasmic reticulum membrane)
   Genes: ELO2 or ELO3

2869. fatty-acid--CoA ligase (lignoceric acid), ER membrane
   CoA + ATP + lignoceric acid -> tetracosanoyl-CoA + AMP + diphosphate  (endoplasmic reticulum membrane)
   Genes: FAT1

2870. fatty-acid--CoA ligase (lignoceric acid), ER membrane (reversible)
   tetracosanoyl-CoA + AMP + diphosphate -> CoA + ATP + lignoceric acid  (endoplasmic reticulum membrane)
   Genes: FAT1

2871. fatty-acid--CoA ligase (cerotic acid), ER membrane
   CoA + ATP + cerotic acid -> hexacosanoyl-CoA + AMP + diphosphate  (endoplasmic reticulum membrane)
   Genes: FAT1

2872. fatty-acid--CoA ligase (cerotic acid), ER membrane (reversible)
   hexacosanoyl-CoA + AMP + diphosphate -> CoA + ATP + cerotic acid  (endoplasmic reticulum membrane)
   Genes: FAT1

2873. fatty-acid--CoA ligase (behenate), lipid particle
   CoA + ATP + behenate -> diphosphate + AMP + docosanoyl-CoA  (lipid particle)
   Genes: FAT1

2874. fatty-acid--CoA ligase (behenate), lipid particle (reversible)
   diphosphate + AMP + docosanoyl-CoA -> CoA + ATP + behenate  (lipid particle)
   Genes: FAT1

2875. fatty-acid--CoA ligase (lignoceric acid), lipid particle
   CoA + ATP + lignoceric acid -> diphosphate + AMP + tetracosanoyl-CoA  (lipid particle)
   Genes: FAT1

2876. fatty-acid--CoA ligase (lignoceric acid), lipid particle (reversible)
   diphosphate + AMP + tetracosanoyl-CoA -> CoA + ATP + lignoceric acid  (lipid particle)
   Genes: FAT1

2877. fatty-acid--CoA ligase (cerotic acid), lipid particle
   CoA + ATP + cerotic acid -> diphosphate + AMP + hexacosanoyl-CoA  (lipid particle)
   Genes: FAT1

2878. fatty-acid--CoA ligase (cerotic acid), lipid particle (reversible)
   diphosphate + AMP + hexacosanoyl-CoA -> CoA + ATP + cerotic acid  (lipid particle)
   Genes: FAT1

2879. PA kinase (1-16:0, 2-16:1), Golgi membrane
   phosphatidate (1-16:0, 2-16:1) + ATP -> ADP + 1,2-diacylglycerol 3-diphosphate (1-16:0, 2-16:1)  (Golgi membrane)

2880. PA kinase (1-16:0, 2-16:1), Golgi membrane (reversible)
   ADP + 1,2-diacylglycerol 3-diphosphate (1-16:0, 2-16:1) -> phosphatidate (1-16:0, 2-16:1) + ATP  (Golgi membrane)

2881. PA kinase (1-16:1, 2-16:1), Golgi membrane
   phosphatidate (1-16:1, 2-16:1) + ATP -> ADP + 1,2-diacylglycerol 3-diphosphate (1-16:1, 2-16:1)  (Golgi membrane)

2882. PA kinase (1-16:1, 2-16:1), Golgi membrane (reversible)
   ADP + 1,2-diacylglycerol 3-diphosphate (1-16:1, 2-16:1) -> phosphatidate (1-16:1, 2-16:1) + ATP  (Golgi membrane)

2883. PA kinase (1-18:0, 2-16:1), Golgi membrane
   phosphatidate (1-18:0, 2-16:1) + ATP -> ADP + 1,2-diacylglycerol 3-diphosphate (1-18:0, 2-16:1)  (Golgi membrane)

2884. PA kinase (1-18:0, 2-16:1), Golgi membrane (reversible)
   ADP + 1,2-diacylglycerol 3-diphosphate (1-18:0, 2-16:1) -> phosphatidate (1-18:0, 2-16:1) + ATP  (Golgi membrane)

2885. PA kinase (1-18:1, 2-16:1), Golgi membrane
   phosphatidate (1-18:1, 2-16:1) + ATP -> ADP + 1,2-diacylglycerol 3-diphosphate (1-18:1, 2-16:1)  (Golgi membrane)

2886. PA kinase (1-18:1, 2-16:1), Golgi membrane (reversible)
   ADP + 1,2-diacylglycerol 3-diphosphate (1-18:1, 2-16:1) -> phosphatidate (1-18:1, 2-16:1) + ATP  (Golgi membrane)

2887. PA kinase (1-16:0, 2-18:1), Golgi membrane
   phosphatidate (1-16:0, 2-18:1) + ATP -> ADP + 1,2-diacylglycerol 3-diphosphate (1-16:0, 2-18:1)  (Golgi membrane)

2888. PA kinase (1-16:0, 2-18:1), Golgi membrane (reversible)
   ADP + 1,2-diacylglycerol 3-diphosphate (1-16:0, 2-18:1) -> phosphatidate (1-16:0, 2-18:1) + ATP  (Golgi membrane)

2889. PA kinase (1-16:1, 2-18:1), Golgi membrane
   phosphatidate (1-16:1, 2-18:1) + ATP -> ADP + 1,2-diacylglycerol 3-diphosphate (1-16:1, 2-18:1)  (Golgi membrane)

2890. PA kinase (1-16:1, 2-18:1), Golgi membrane (reversible)
   ADP + 1,2-diacylglycerol 3-diphosphate (1-16:1, 2-18:1) -> phosphatidate (1-16:1, 2-18:1) + ATP  (Golgi membrane)

2891. PA kinase (1-18:0, 2-18:1), Golgi membrane
   phosphatidate (1-18:0, 2-18:1) + ATP -> ADP + 1,2-diacylglycerol 3-diphosphate (1-18:0, 2-18:1)  (Golgi membrane)

2892. PA kinase (1-18:0, 2-18:1), Golgi membrane (reversible)
   ADP + 1,2-diacylglycerol 3-diphosphate (1-18:0, 2-18:1) -> phosphatidate (1-18:0, 2-18:1) + ATP  (Golgi membrane)

2893. PA kinase (1-18:1, 2-18:1), Golgi membrane
   phosphatidate (1-18:1, 2-18:1) + ATP -> ADP + 1,2-diacylglycerol 3-diphosphate (1-18:1, 2-18:1)  (Golgi membrane)

2894. PA kinase (1-18:1, 2-18:1), Golgi membrane (reversible)
   ADP + 1,2-diacylglycerol 3-diphosphate (1-18:1, 2-18:1) -> phosphatidate (1-18:1, 2-18:1) + ATP  (Golgi membrane)

2895. PA kinase (1-16:0, 2-16:1), vacuolar membrane
   phosphatidate (1-16:0, 2-16:1) + ATP -> ADP + 1,2-diacylglycerol 3-diphosphate (1-16:0, 2-16:1)  (vacuolar membrane)

2896. PA kinase (1-16:0, 2-16:1), vacuolar membrane (reversible)
   ADP + 1,2-diacylglycerol 3-diphosphate (1-16:0, 2-16:1) -> phosphatidate (1-16:0, 2-16:1) + ATP  (vacuolar membrane)

2897. PA kinase (1-16:1, 2-16:1), vacuolar membrane
   phosphatidate (1-16:1, 2-16:1) + ATP -> ADP + 1,2-diacylglycerol 3-diphosphate (1-16:1, 2-16:1)  (vacuolar membrane)

2898. PA kinase (1-16:1, 2-16:1), vacuolar membrane (reversible)
   ADP + 1,2-diacylglycerol 3-diphosphate (1-16:1, 2-16:1) -> phosphatidate (1-16:1, 2-16:1) + ATP  (vacuolar membrane)

2899. PA kinase (1-18:0, 2-16:1), vacuolar membrane
   phosphatidate (1-18:0, 2-16:1) + ATP -> ADP + 1,2-diacylglycerol 3-diphosphate (1-18:0, 2-16:1)  (vacuolar membrane)

2900. PA kinase (1-18:0, 2-16:1), vacuolar membrane (reversible)
   ADP + 1,2-diacylglycerol 3-diphosphate (1-18:0, 2-16:1) -> phosphatidate (1-18:0, 2-16:1) + ATP  (vacuolar membrane)

2901. PA kinase (1-18:1, 2-16:1), vacuolar membrane
   phosphatidate (1-18:1, 2-16:1) + ATP -> ADP + 1,2-diacylglycerol 3-diphosphate (1-18:1, 2-16:1)  (vacuolar membrane)

2902. PA kinase (1-18:1, 2-16:1), vacuolar membrane (reversible)
   ADP + 1,2-diacylglycerol 3-diphosphate (1-18:1, 2-16:1) -> phosphatidate (1-18:1, 2-16:1) + ATP  (vacuolar membrane)

2903. PA kinase (1-16:0, 2-18:1), vacuolar membrane
   phosphatidate (1-16:0, 2-18:1) + ATP -> ADP + 1,2-diacylglycerol 3-diphosphate (1-16:0, 2-18:1)  (vacuolar membrane)

2904. PA kinase (1-16:0, 2-18:1), vacuolar membrane (reversible)
   ADP + 1,2-diacylglycerol 3-diphosphate (1-16:0, 2-18:1) -> phosphatidate (1-16:0, 2-18:1) + ATP  (vacuolar membrane)

2905. PA kinase (1-16:1, 2-18:1), vacuolar membrane
   phosphatidate (1-16:1, 2-18:1) + ATP -> ADP + 1,2-diacylglycerol 3-diphosphate (1-16:1, 2-18:1)  (vacuolar membrane)

2906. PA kinase (1-16:1, 2-18:1), vacuolar membrane (reversible)
   ADP + 1,2-diacylglycerol 3-diphosphate (1-16:1, 2-18:1) -> phosphatidate (1-16:1, 2-18:1) + ATP  (vacuolar membrane)

2907. PA kinase (1-18:0, 2-18:1), vacuolar membrane
   phosphatidate (1-18:0, 2-18:1) + ATP -> ADP + 1,2-diacylglycerol 3-diphosphate (1-18:0, 2-18:1)  (vacuolar membrane)

2908. PA kinase (1-18:0, 2-18:1), vacuolar membrane (reversible)
   ADP + 1,2-diacylglycerol 3-diphosphate (1-18:0, 2-18:1) -> phosphatidate (1-18:0, 2-18:1) + ATP  (vacuolar membrane)

2909. PA kinase (1-18:1, 2-18:1), vacuolar membrane
   phosphatidate (1-18:1, 2-18:1) + ATP -> ADP + 1,2-diacylglycerol 3-diphosphate (1-18:1, 2-18:1)  (vacuolar membrane)

2910. PA kinase (1-18:1, 2-18:1), vacuolar membrane (reversible)
   ADP + 1,2-diacylglycerol 3-diphosphate (1-18:1, 2-18:1) -> phosphatidate (1-18:1, 2-18:1) + ATP  (vacuolar membrane)

2911. palmitoyl-CoA hydrolase
   H2O + trans-2,cis-9-octadecadienoyl-CoA -> CoA + H+ + (9Z,12Z)-octadecadienoate  (cytoplasm)

2912. long-chain-fatty-acid---CoA ligase
   ATP + CoA + (9Z,12Z)-octadecadienoate -> AMP + diphosphate + trans-2,cis-9-octadecadienoyl-CoA  (cytoplasm)